Pathway: Metabolic pathways - Apaloderma vittatum (bar-tailed trogon) (part 11 of 11)
KEGG pathway avit01100
Organism: Apaloderma vittatum (bar-tailed trogon) (Eukaryotes > Animals > Birds > other Telluraves)
Projected from a reference pathway through KEGG orthologs, so not all of it need apply to this organism.
Only part of this genome's gene assignments is listed here.

Further reactions:
  2-Methylbut-2-enoyl-CoA <=> (S)-2-Methylbutanoyl-CoA. (S)-2-Methylbutanoyl-CoA + Acceptor <=> 2-Methylbut-2-enoyl-CoA + Reduced acceptor (R03172, EC 1.3.8.5, 1.3.8.7). Catalysed by acyl-CoA dehydrogenase: 104271759; short-chain 2-methylacyl-CoA dehydrogenase: ACADSB.
  2-Aminoethylphosphonate <=> CMP-2-aminoethylphosphonate. CTP + 2-Aminoethylphosphonate <=> Diphosphate + CMP-2-aminoethylphosphonate (R04247, EC 2.7.7.14). Catalysed by ethanolamine-phosphate cytidylyltransferase: PCYT2.
  CMP-2-aminoethylphosphonate <=> Diacylglyceryl-2-aminoethylphosphonate. CMP-2-aminoethylphosphonate + 1,2-Diacyl-sn-glycerol <=> CMP + Diacylglyceryl-2-aminoethylphosphonate (R04920, EC 2.7.8.1). Catalysed by ethanolaminephosphotransferase: 104267643, 104281417; choline/ethanolamine phosphotransferase: CHPT1.
  trans-3-Hydroxy-L-proline <=> 1-Pyrroline-2-carboxylate. trans-3-Hydroxy-L-proline <=> 1-Pyrroline-2-carboxylate + H2O (R04374, EC 4.2.1.77). Catalysed by trans-L-3-hydroxyproline dehydratase: L3HYPDH (104267399).
  O-1-Alk-1-enyl-2-acyl-sn-glycero-3-phosphoethanolamine <=> 1-Alkyl-2-acylglycerophosphoethanolamine. 1-Alkyl-2-acylglycerophosphoethanolamine + 2 Ferrocytochrome b5 + Oxygen + 2 H+ <=> O-1-Alk-1-enyl-2-acyl-sn-glycero-3-phosphoethanolamine + 2 Ferricytochrome b5 + 2 H2O (R04571, EC 1.14.19.77). Catalysed by plasmanylethanolamine desaturase: PEDS1 (104278359).
  O-1-Alk-1-enyl-2-acyl-sn-glycero-3-phosphoethanolamine <=> 1-Alkenyl-2-acylglycerol. O-1-Alk-1-enyl-2-acyl-sn-glycero-3-phosphoethanolamine + CMP <=> 1-Alkenyl-2-acylglycerol + CDP-ethanolamine (R07384, EC 2.7.8.1). Catalysed by ethanolaminephosphotransferase: 104267643, 104281417; choline/ethanolamine phosphotransferase: CHPT1.
  O-1-Alk-1-enyl-2-acyl-sn-glycero-3-phosphoethanolamine <=> 2-Acyl-1-(1-alkenyl)-sn-glycero-3-phosphate. O-1-Alk-1-enyl-2-acyl-sn-glycero-3-phosphoethanolamine + H2O <=> 2-Acyl-1-(1-alkenyl)-sn-glycero-3-phosphate + Ethanolamine (R07385, EC 3.1.4.4). Catalysed by phospholipase D1/2: PLD1; phospholipase D3/4: PLD4.
  Phosphatidylinositol-3,4,5-trisphosphate <=> 1-Phosphatidyl-D-myo-inositol 4,5-bisphosphate. Phosphatidylinositol-3,4,5-trisphosphate + H2O <=> 1-Phosphatidyl-D-myo-inositol 4,5-bisphosphate + Orthophosphate (R04513, EC 3.1.3.67). Catalysed by phosphatidylinositol-3,4,5-trisphosphate 3-phosphatase and dual-specificity protein phosphatase PTEN: PTEN.
  Phosphatidylinositol-3,4,5-trisphosphate <=> 1-Phosphatidyl-D-myo-inositol 4,5-bisphosphate. ATP + 1-Phosphatidyl-D-myo-inositol 4,5-bisphosphate <=> ADP + Phosphatidylinositol-3,4,5-trisphosphate (R04545, EC 2.7.1.153). Catalysed by phosphatidylinositol-4,5-bisphosphate 3-kinase catalytic subunit alpha/beta/delta: PIK3CA (104273350), PIK3CB (104276961), PIK3CD (104281480); phosphatidylinositol-4,5-bisphosphate 3-kinase catalytic subunit gamma: PIK3CG (104267086).
  D-Galactosyl-N-acetyl-D-galactosaminyl-(N-acetylneuraminyl)-D-galactosyl-D-glucosylceramide <=> N-Acetyl-D-galactosaminyl-(N-acetylneuraminyl)-D-galactosyl-D-glucosylceramide. D-Galactosyl-N-acetyl-D-galactosaminyl-(N-acetylneuraminyl)-D-galactosyl-D-glucosylceramide + H2O <=> N-Acetyl-D-galactosaminyl-(N-acetylneuraminyl)-D-galactosyl-D-glucosylceramide + D-Galactose (R04633, EC 3.2.1.23). Catalysed by beta-galactosidase: GLB1.
  N-Acetyl-D-galactosaminyl-(N-acetylneuraminyl)-D-galactosyl-D-glucosylceramide <=> GM3. N-Acetyl-D-galactosaminyl-(N-acetylneuraminyl)-D-galactosyl-D-glucosylceramide + H2O <=> GM3 + N-Acetyl-D-galactosamine (R04586, EC 3.2.1.52). Catalysed by hexosaminidase: HEXA, HEXB.
  GM3 <=> Lactosylceramide. Lactosylceramide + N-Acetylneuraminate <=> GM3 + H2O (R03491, EC 3.2.1.18). Catalysed by sialidase-2/3/4: NEU4, NEU2.
  17alpha,21-Dihydroxy-5beta-pregnane-3,11,20-trione <=> Cortisone. 17alpha,21-Dihydroxy-5beta-pregnane-3,11,20-trione + NADP+ <=> Cortisone + NADPH + H+ (R02893, EC 1.3.1.3). Catalysed by 3-oxo-5-beta-steroid 4-dehydrogenase: 104268300.
  Dihydrocortisol <=> Cortisol. Dihydrocortisol + NADP+ <=> Cortisol + NADPH + H+ (R02841, EC 1.3.1.3). Catalysed by 3-oxo-5-beta-steroid 4-dehydrogenase: 104268300.
  21-Deoxycortisol <=> 11beta-Hydroxyprogesterone. 21-Deoxycortisol + [Oxidized NADPH---hemoprotein reductase] + H2O <=> 11beta-Hydroxyprogesterone + [Reduced NADPH---hemoprotein reductase] + Oxygen (R04852, EC 1.14.14.19). Catalysed by steroid 17alpha-monooxygenase / 17alpha-hydroxyprogesterone deacetylase: 104273742.
  5-Hydroxyindoleacetaldehyde <=> 5-Hydroxyindoleacetate. 5-Hydroxyindoleacetaldehyde + NAD+ + H2O <=> 5-Hydroxyindoleacetate + H+ + NADH (R04903, EC 1.2.1.3). Catalysed by aldehyde dehydrogenase (NAD+): ALDH2, ALDH3A2; aldehyde dehydrogenase family 9 member A1: ALDH9A1; aldehyde dehydrogenase family 7 member A1: ALDH7A1.
  5-Hydroxyindoleacetaldehyde <=> 5-Hydroxyindoleacetate. 5-Hydroxyindoleacetaldehyde + Oxygen + H2O <=> 5-Hydroxyindoleacetate + Hydrogen peroxide (R04904, EC 1.2.3.1). Catalysed by aldehyde oxidase: 104275859.
  5-Hydroxykynurenamine <=> 4,6-Dihydroxyquinoline. 5-Hydroxykynurenamine + H2O + Oxygen <=> 4,6-Dihydroxyquinoline + Ammonia + Hydrogen peroxide + H2O (R04908, EC 1.4.3.4). Catalysed by monoamine oxidase: 104270455.
  5-Hydroxykynurenamine <=> 5-Hydroxykynurenine. 5-Hydroxykynurenamine + CO2 <=> 5-Hydroxykynurenine (R04909, EC 4.1.1.28). Catalysed by aromatic-L-amino-acid/L-tryptophan decarboxylase: DDC.
  Se-Methyl-L-selenocysteine <=> Methaneselenol. Se-Methyl-L-selenocysteine + H2O <=> Pyruvate + Ammonia + Methaneselenol (R09366, EC 4.4.1.1, 4.4.1.13). Catalysed by kynurenine---oxoglutarate transaminase / cysteine-S-conjugate beta-lyase / glutamine---phenylpyruvate transaminase: KYAT1, KYAT3; cystathionine gamma-lyase: CTH.
  L-Selenocystathionine <=> Selenohomocysteine. L-Selenocystathionine + H2O <=> Selenohomocysteine + Ammonia + Pyruvate (R04941, EC 4.4.1.13). Catalysed by kynurenine---oxoglutarate transaminase / cysteine-S-conjugate beta-lyase / glutamine---phenylpyruvate transaminase: KYAT1, KYAT3.
  Selenohomocysteine <=> L-Selenomethionine. Selenohomocysteine + 5-Methyltetrahydropteroyltri-L-glutamate <=> L-Selenomethionine + Tetrahydropteroyltri-L-glutamate (R09365, EC 2.1.1.13). Catalysed by 5-methyltetrahydrofolate--homocysteine methyltransferase: MTR.
  L-Selenomethionine <=> Methaneselenol. L-Selenomethionine + H2O <=> Methaneselenol + Ammonia + 2-Oxobutanoate (R04770, EC 4.4.1.1). Catalysed by cystathionine gamma-lyase: CTH.
  GA1 <=> GA2. GA1 + H2O <=> GA2 + D-Galactose (R05112, EC 3.2.1.23). Catalysed by beta-galactosidase: GLB1.
  GA2 <=> Lactosylceramide. GA2 + H2O <=> Lactosylceramide + N-Acetyl-D-galactosamine (R03492, EC 3.2.1.52). Catalysed by hexosaminidase: HEXA, HEXB.
  trans-3-Chloroacrylic acid <=> trans-3-Chloroallyl aldehyde. trans-3-Chloroallyl aldehyde + H2O <=> trans-3-Chloroacrylic acid + 2 H+ (R05237, EC 1.2.1.3). Catalysed by aldehyde dehydrogenase (NAD+): ALDH2, ALDH3A2.
  trans-3-Chloroallyl aldehyde <=> trans-3-Chloro-2-propene-1-ol. trans-3-Chloro-2-propene-1-ol + NAD+ <=> trans-3-Chloroallyl aldehyde + NADH + H+ (R05233, EC 1.1.1.1). Catalysed by S-(hydroxymethyl)glutathione dehydrogenase / alcohol dehydrogenase: 104273921.
  cis-3-Chloroacrylic acid <=> cis-3-Chloroallyl aldehyde. cis-3-Chloroallyl aldehyde + H2O <=> cis-3-Chloroacrylic acid + 2 H+ (R05238, EC 1.2.1.3). Catalysed by aldehyde dehydrogenase (NAD+): ALDH2, ALDH3A2.
  cis-3-Chloroallyl aldehyde <=> cis-3-Chloro-2-propene-1-ol. cis-3-Chloro-2-propene-1-ol + NAD+ <=> cis-3-Chloroallyl aldehyde + NADH + H+ (R05234, EC 1.1.1.1). Catalysed by S-(hydroxymethyl)glutathione dehydrogenase / alcohol dehydrogenase: 104273921.
  Chloroacetic acid <=> Chloroacetaldehyde. Chloroacetaldehyde + NAD+ + H2O <=> Chloroacetic acid + NADH + H+ (R05286, EC 1.2.1.3). Catalysed by aldehyde dehydrogenase (NAD+): ALDH2, ALDH3A2.
  cis-2-Chloro-4-carboxymethylenebut-2-en-1,4-olide <=> 2-Chloromaleylacetate. cis-2-Chloro-4-carboxymethylenebut-2-en-1,4-olide + H2O <=> 2-Chloromaleylacetate (R05511, EC 3.1.1.45). Catalysed by carboxymethylenebutenolidase: CMBL, 104280446.
  1-Phosphatidyl-1D-myo-inositol 3,5-bisphosphate <=> 1-Phosphatidyl-1D-myo-inositol 3-phosphate. ATP + 1-Phosphatidyl-1D-myo-inositol 3-phosphate <=> ADP + 1-Phosphatidyl-1D-myo-inositol 3,5-bisphosphate (R05802, EC 2.7.1.150). Catalysed by 1-phosphatidylinositol-3-phosphate 5-kinase: PIKFYVE (104279407).
  Sialyl-Tn antigen <=> Tn antigen. CMP-N-acetylneuraminate + Tn antigen <=> CMP + Sialyl-Tn antigen (R05911, EC 2.4.3.3). Catalysed by alpha-N-acetylgalactosaminide alpha-2,6-sialyltransferase (sialyltransferase 7A): ST6GALNAC1.
  GD1a <=> GM1b. CMP-N-acetylneuraminate + GM1b <=> CMP + GD1a (R05959, EC 2.4.3.7). Catalysed by N-acetylgalactosaminide alpha-2,6-sialyltransferase (sialyltransferase 7C): 104280396; N-acetylgalactosaminide alpha-2,6-sialyltransferase (sialyltransferase 7D): ST6GALNAC4; N-acetylgalactosaminide alpha-2,6-sialyltransferase (sialyltransferase 7E): ST6GALNAC5 (104277173).
  Forssman antigen <=> Globoside. UDP-N-acetyl-D-galactosamine + Globoside <=> UDP + Forssman antigen (R05965, EC 2.4.1.88). Catalysed by globoside alpha-N-acetylgalactosaminyltransferase: GBGT1.
  Forssman antigen <=> Globoside. H2O + Forssman antigen <=> N-Acetyl-D-galactosamine + Globoside (R05966, EC 3.2.1.49). Catalysed by alpha-N-acetylgalactosaminidase: NAGA (104277587).
  Sialyl-3-paragloboside <=> IV3NeuAc,III3Fuc-nLc4Cer. GDP-L-fucose + Sialyl-3-paragloboside <=> GDP + IV3NeuAc,III3Fuc-nLc4Cer (R06075, EC 2.4.1.65, 2.4.1.-). Catalysed by galactoside 3(4)-fucosyltransferase 3: 104275898; galactoside alpha-1,3-fucosyltransferase 7: 104279627.
  Fuc-Lc4Cer <=> Lc4Cer. GDP-L-fucose + Lc4Cer <=> GDP + Fuc-Lc4Cer (R06155, EC 2.4.1.65). Catalysed by galactoside 3(4)-fucosyltransferase 3: 104275898.
  Type IA glycolipid <=> ALeb glycolipid. GDP-L-fucose + Type IA glycolipid <=> GDP + ALeb glycolipid (R06162, EC 2.4.1.65). Catalysed by galactoside 3(4)-fucosyltransferase 3: 104275898.
  Type IA glycolipid <=> IV2Fuc-Lc4Cer. UDP-N-acetyl-D-galactosamine + IV2Fuc-Lc4Cer <=> UDP + Type IA glycolipid (R06167, EC 2.4.1.40). Catalysed by histo-blood group ABO system transferase: 104272769.
  Type II A antigen <=> IV2Fuc-nLc4Cer. UDP-N-acetyl-D-galactosamine + IV2Fuc-nLc4Cer <=> UDP + Type II A antigen (R06187, EC 2.4.1.40). Catalysed by histo-blood group ABO system transferase: 104272769.
  Type IIIH glycolipid <=> Type IIIA glycolipid. UDP-N-acetyl-D-galactosamine + Type IIIH glycolipid <=> UDP + Type IIIA glycolipid (R06197, EC 2.4.1.40). Catalysed by histo-blood group ABO system transferase: 104272769.
  11H-14,15-EETA <=> 15(S)-HPETE. 15(S)-HPETE <=> 11H-14,15-EETA (R07043, EC 1.14.14.1). Catalysed by cytochrome P450 family 2 subfamily C: 104273142; cytochrome P450 family 2 subfamily J: 104278846.
  15(S)-HPETE <=> 15H-11,12-EETA (R07042, EC 1.14.14.1). Catalysed by cytochrome P450 family 2 subfamily C: 104273142; cytochrome P450 family 2 subfamily J: 104278846.
  15H-11,12-EETA <=> 11,12,15-THETA. 15H-11,12-EETA + H2O <=> 11,12,15-THETA (R07044, EC 1.14.14.1). Catalysed by cytochrome P450 family 2 subfamily J: 104278846.
  11H-14,15-EETA <=> 11,14,15-THETA. 11H-14,15-EETA + H2O <=> 11,14,15-THETA (R07045, EC 1.14.14.1). Catalysed by cytochrome P450 family 2 subfamily J: 104278846.
  19(S)-HETE <=> Arachidonate. Arachidonate + [Reduced NADPH---hemoprotein reductase] + Oxygen <=> 19(S)-HETE + [Oxidized NADPH---hemoprotein reductase] + H2O (R07046, EC 1.14.14.1). Catalysed by cytochrome P450 family 2 subfamily J: 104278846.
  9(10)-EpOME <=> Linoleate. Linoleate + Oxygen + NADPH + H+ <=> 9(10)-EpOME + NADP+ + H2O (R07055, EC 1.14.14.1). Catalysed by cytochrome P450 family 2 subfamily C: 104273142; cytochrome P450 family 2 subfamily J: 104278846; cytochrome P450 family 3 subfamily A: 104269979.
  12(13)-EpOME <=> Linoleate. Linoleate + Oxygen + NADPH + H+ <=> 12(13)-EpOME + NADP+ + H2O (R07056, EC 1.14.14.1). Catalysed by cytochrome P450 family 2 subfamily C: 104273142; cytochrome P450 family 2 subfamily J: 104278846; cytochrome P450 family 3 subfamily A: 104269979.
  1-(1-Alkenyl)-sn-glycero-3-phosphoethanolamine <=> O-1-Alk-1-enyl-2-acyl-sn-glycero-3-phosphoethanolamine. O-1-Alk-1-enyl-2-acyl-sn-glycero-3-phosphoethanolamine + H2O <=> 1-(1-Alkenyl)-sn-glycero-3-phosphoethanolamine + Carboxylate (R07379, EC 3.1.1.4). Catalysed by secretory phospholipase A2: PLA2G12A, 104270123, 104272768, PLA2G1B, 104275497, 104275498, PLA2G12B; cytosolic phospholipase A2: 104269667, 104270504, 104270513, PLA2G4A, 104271203, 104273500, PLA2G4B, 104277600, PLA2G4F, 104277602; calcium-independent phospholipase A2: PLA2G6.
  1-(1-Alkenyl)-sn-glycero-3-phosphoethanolamine <=> 1-(1-Alkenyl)-sn-glycerol. 1-(1-Alkenyl)-sn-glycero-3-phosphoethanolamine + H2O <=> 1-(1-Alkenyl)-sn-glycerol + Ethanolamine phosphate (R07380, EC 3.1.4.-). Catalysed by ectonucleotide pyrophosphatase/phosphodiesterase family member 6: ENPP6 (104271915).
  1-(1-Alkenyl)-sn-glycero-3-phosphoethanolamine <=> 1-(1-Alkenyl)-sn-glycero-3-phosphate. 1-(1-Alkenyl)-sn-glycero-3-phosphoethanolamine + H2O <=> 1-(1-Alkenyl)-sn-glycero-3-phosphate + Ethanolamine (R07388, EC 3.1.4.39). Catalysed by lysophospholipase D: GDPD1 (104272235).
  4-Fluoromuconolactone <=> 2-Maleylacetate. 4-Fluoromuconolactone + H2O <=> 2-Maleylacetate + Hydrofluoric acid (R08121, EC 3.1.1.45). Catalysed by carboxymethylenebutenolidase: CMBL, 104280446.
  9-cis-Retinal <=> 9-cis-Retinoic acid. 9-cis-Retinal + Oxygen + H2O <=> 9-cis-Retinoic acid + Hydrogen peroxide (R08384, EC 1.2.3.1). Catalysed by aldehyde oxidase: 104275859.
  9-cis-Retinal <=> 9-cis-Retinoic acid. 9-cis-Retinal + NAD+ + H2O <=> 9-cis-Retinoic acid + NADH + H+ (R08385, EC 1.2.1.36). Catalysed by retinal dehydrogenase: ALDH1A3, 104276034, ALDH1A1, 104278661.
  9-cis-Retinol <=> 9-cis-Retinal. 9-cis-Retinol + NADP+ <=> 9-cis-Retinal + NADPH + H+ (R08383, EC 1.1.1.-). Catalysed by retinol dehydrogenase 12: 104274754.
  Allopregnanolone <=> 5alpha-Pregnane-3alpha,17alpha-diol-20-one. Allopregnanolone + [Reduced NADPH---hemoprotein reductase] + Oxygen <=> 5alpha-Pregnane-3alpha,17alpha-diol-20-one + [Oxidized NADPH---hemoprotein reductase] + H2O (R13213, EC 1.14.14.19). Catalysed by steroid 17alpha-monooxygenase / 17alpha-hydroxyprogesterone deacetylase: 104273742.
  N-Acetyl-D-galactosamine <=> N-Acetyl-alpha-D-galactosamine 1-phosphate. N-Acetyl-D-galactosamine + ATP <=> N-Acetyl-alpha-D-galactosamine 1-phosphate + ADP (R08967, EC 2.7.1.157). Catalysed by N-acetylgalactosamine kinase: GALK2 (104270327).
  Links Long-chain acyl-CoA and CoA. Long-chain acyl-CoA + H2O <=> Long-chain fatty acid + CoA (R09450, EC 3.1.2.2). Catalysed by acyl-coenzyme A thioesterase 1/2/4: 104275260; acyl-coenzyme A thioesterase 7: ACOT7; acyl-coenzyme A thioesterase MBLAC2: MBLAC2 (104271747).
  Phosphatidylinositol-3,4,5-trisphosphate <=> 1-Phosphatidyl-1D-myo-inositol 3,4-bisphosphate. Phosphatidylinositol-3,4,5-trisphosphate + H2O <=> 1-Phosphatidyl-1D-myo-inositol 3,4-bisphosphate + Orthophosphate (R09827, EC 3.1.3.36, 3.1.3.86). Catalysed by inositol polyphosphate 5-phosphatase INPP5B/F: INPP5B, OCRL; phosphatidylinositol-3,4,5-trisphosphate 5-phosphatase 1: INPP5D (104279904); inositol polyphosphate 5-phosphatase INPP5E: INPP5E; synaptojanin: SYNJ2, SYNJ1.
  Leukotriene C4 <=> Leukotriene D4. Leukotriene C4 + H2O <=> Leukotriene D4 + L-Glutamate (R09875, EC 3.4.19.14). Catalysed by gamma-glutamyltranspeptidase / glutathione hydrolase / leukotriene-C4 hydrolase: GGT5, GGT1.
  2,3-Epoxymenaquinone <=> Menaquinone. 2,3-Epoxymenaquinone + Dithiothreitol <=> Menaquinone + Oxidized dithiothreitol + H2O (R09992, EC 1.17.4.4). Catalysed by vitamin-K-epoxide reductase (warfarin-sensitive): VKORC1L1.
  Linamarin <=> Acetone cyanohydrin. Linamarin + H2O <=> Acetone cyanohydrin + beta-D-Glucose (R10040, EC 3.2.1.21). Catalysed by beta-glucosidase: 104273330.
  N-Acetylaspartylglutamylglutamate <=> N-Acetylaspartylglutamate. N-Acetylaspartylglutamylglutamate + H2O <=> N-Acetylaspartylglutamate + L-Glutamate (R10688, EC 3.4.17.21). Catalysed by glutamate carboxypeptidase II (folate hydrolase 1): 104280449.
  N-Acetylaspartylglutamate <=> N-Acetyl-L-aspartate. ATP + N-Acetyl-L-aspartate + L-Glutamate <=> ADP + Orthophosphate + N-Acetylaspartylglutamate (R10678, EC 6.3.2.41). Catalysed by beta-citrylglutamate/N-acetylaspartylglutamate synthase: RIMKLB.
  N-Acetylaspartylglutamate <=> N-Acetyl-L-aspartate. N-Acetylaspartylglutamate + H2O <=> N-Acetyl-L-aspartate + L-Glutamate (R10687, EC 3.4.17.21). Catalysed by glutamate carboxypeptidase II (folate hydrolase 1): 104280449.
  Very-long-chain (3R)-3-hydroxyacyl-CoA <=> Very-long-chain 3-oxoacyl-CoA. Very-long-chain (3R)-3-hydroxyacyl-CoA + NADP+ <=> Very-long-chain 3-oxoacyl-CoA + NADPH + H+ (R10826, EC 1.1.1.330). Catalysed by 17beta-estradiol 17-dehydrogenase / very-long-chain 3-oxoacyl-CoA reductase: HSD17B12.
  Very-long-chain (3R)-3-hydroxyacyl-CoA <=> Very-long-chain trans-2,3-dehydroacyl-CoA. Very-long-chain (3R)-3-hydroxyacyl-CoA <=> Very-long-chain trans-2,3-dehydroacyl-CoA + H2O (R10827, EC 4.2.1.134). Catalysed by very-long-chain (3R)-3-hydroxyacyl-CoA dehydratase: HACD1 (104268464), HACD2 (104269393), HACD3 (104271084), HACD4 (104274011).
  1-Phosphatidyl-1D-myo-inositol 3,5-bisphosphate <=> 1-Phosphatidyl-1D-myo-inositol 5-phosphate. 1-Phosphatidyl-1D-myo-inositol 3,5-bisphosphate + H2O <=> 1-Phosphatidyl-1D-myo-inositol 5-phosphate + Orthophosphate (R10928, EC 3.1.3.95). Catalysed by myotubularin: MTM1; myotubularin-related protein 1/2: MTMR2 (104270255), MTMR1 (104273010); myotubularin-related protein 3/4: MTMR3 (104275084), MTMR4 (104279693); myotubularin-related protein 6/7/8: MTMR6 (104276193), MTMR7 (104278006), MTMR8 (104278571); myotubularin-related protein 14: MTMR14 (104267738).
  1-Phosphatidyl-1D-myo-inositol 5-phosphate <=> 1-Phosphatidyl-D-myo-inositol 4,5-bisphosphate. ATP + 1-Phosphatidyl-1D-myo-inositol 5-phosphate <=> ADP + 1-Phosphatidyl-D-myo-inositol 4,5-bisphosphate (R05803, EC 2.7.1.149). Catalysed by 1-phosphatidylinositol-5-phosphate 4-kinase: PIP4K2A (104268457), PIP4K2B (104273866).
  (S)-2-Aminobutanoate <=> 2-Oxobutanoate. (S)-2-Aminobutanoate + 2-Oxoglutarate <=> 2-Oxobutanoate + L-Glutamate (R10991, EC 2.6.1.42). Catalysed by branched-chain amino acid aminotransferase: BCAT1.
  (S)-2-Aminobutanoate <=> 2-Oxobutanoate. L-Alanine + 2-Oxobutanoate <=> Pyruvate + (S)-2-Aminobutanoate (R10992, EC 2.6.1.44). Catalysed by alanine-glyoxylate transaminase / (R)-3-amino-2-methylpropionate-pyruvate transaminase: AGXT2.
  (S)-2-Aminobutanoate <=> gamma-L-Glutamyl-L-2-aminobutyrate. ATP + L-Glutamate + (S)-2-Aminobutanoate <=> ADP + Orthophosphate + gamma-L-Glutamyl-L-2-aminobutyrate (R10993, EC 6.3.2.2). Catalysed by glutamate---cysteine ligase catalytic subunit: GCLC; glutamate---cysteine ligase regulatory subunit: GCLM.
  gamma-L-Glutamyl-L-2-aminobutyrate <=> Ophthalmate. ATP + gamma-L-Glutamyl-L-2-aminobutyrate + Glycine <=> ADP + Orthophosphate + Ophthalmate (R10994, EC 6.3.2.3). Catalysed by glutathione synthase: GSS.
  1-Phosphatidyl-1D-myo-inositol 3,5-bisphosphate <=> 1-Phosphatidyl-1D-myo-inositol 3-phosphate. 1-Phosphatidyl-1D-myo-inositol 3,5-bisphosphate + H2O <=> 1-Phosphatidyl-1D-myo-inositol 3-phosphate + Orthophosphate (R12124, EC 3.1.3.-). Catalysed by phosphatidylinositol 3,5-bisphosphate 5-phosphatase: FIG4 (104277194).
  Polyprenol <=> Dolichol. Dolichol + NADP+ <=> Polyprenol + NADPH + H+ (R12299, EC 1.3.1.94). Catalysed by 3-oxo-5-alpha-steroid 4-dehydrogenase 3 / polyprenol reductase: SRD5A3.
  Dolichol <=> Dolichyl phosphate. CTP + Dolichol <=> CDP + Dolichyl phosphate (R01018, EC 2.7.1.108). Catalysed by dolichol kinase: DOLK (104269211).
  Dolichol <=> Dolichal. Dolichol + NADP+ <=> Dolichal + NADPH + H+ (R13403, EC 1.1.1.441). Catalysed by polyprenol dehydrogenase [NAD(P)H]: DHRSX (104277161).
  Dolichal <=> ditrans,polycis-Polyprenal. Dolichal + NADP+ <=> ditrans,polycis-Polyprenal + NADPH + H+ (R13444, EC 1.3.1.94). Catalysed by 3-oxo-5-alpha-steroid 4-dehydrogenase 3 / polyprenol reductase: SRD5A3.
  C22972 <=> C22966 + Hexadecanoic acid. C22972 + H2O <=> C22966 + Hexadecanoic acid (R12687, EC 3.-.-.-). Catalysed by GPI inositol-deacylase: PGAP1.
  Daidzin <=> Daidzein. Daidzin + H2O <=> Daidzein + beta-D-Glucose (R13051, EC 3.2.1.21). Catalysed by beta-glucosidase: 104273330.
  Globo-H <=> Globo-A. Globo-H + UDP-N-acetyl-D-galactosamine <=> Globo-A + UDP (R13171, EC 2.4.1.40). Catalysed by histo-blood group ABO system transferase: 104272769.
  Globo-H <=> Globo-B. Globo-H + UDP-D-galactose <=> Globo-B + UDP (R13172, EC 2.4.1.37). Catalysed by histo-blood group ABO system transferase: 104272769.
  Type II A antigen <=> III3,IV2Fuca,IV3GalNAca-nLc4-Cer. Type II A antigen + GDP-L-fucose <=> III3,IV2Fuca,IV3GalNAca-nLc4-Cer + GDP (R13173, EC 2.4.1.65). Catalysed by galactoside 3(4)-fucosyltransferase 3: 104275898.
  5alpha-Pregnane-3,20-dione <=> 5alpha-Pregnan-17alpha-ol-3,20-dione. 5alpha-Pregnane-3,20-dione + [Reduced NADPH---hemoprotein reductase] + Oxygen <=> 5alpha-Pregnan-17alpha-ol-3,20-dione + [Oxidized NADPH---hemoprotein reductase] + H2O (R13212, EC 1.14.14.19). Catalysed by steroid 17alpha-monooxygenase / 17alpha-hydroxyprogesterone deacetylase: 104273742.
  (GlcN)1 (Man)3 (EtN)2 (P)2 (protein)1 (Ino-P)1 <=> (GalNAc)1 (GlcN)1 (Man)3 (EtN)2 (P)2 (protein)1 (Ino-P)1. UDP-N-acetyl-D-galactosamine + G13046 <=> UDP + G13350 (R13390). Catalysed by post-GPI attachment to proteins factor 4: PGAP4 (104281237).
  Polyprenol <=> ditrans,polycis-Polyprenal. Polyprenol + NAD+ <=> ditrans,polycis-Polyprenal + NADH + H+ (R13402, EC 1.1.1.441). Catalysed by polyprenol dehydrogenase [NAD(P)H]: DHRSX.
  21-Deoxycortisol <=> 11beta-Hydroxyandrost-4-ene-3,17-dione. 21-Deoxycortisol + [Reduced NADPH---hemoprotein reductase] + Oxygen <=> 11beta-Hydroxyandrost-4-ene-3,17-dione + Acetate + [Oxidized NADPH---hemoprotein reductase] + H2O (R13460, EC 1.14.14.32). Catalysed by steroid 17alpha-monooxygenase / 17alpha-hydroxyprogesterone deacetylase: 104273742.
  Acyl-[acyl-carrier protein] + Malonyl-[acyl-carrier protein] <=> 3-Oxoacyl-[acyl-carrier protein] + CO2 + Acyl-carrier protein (R02768, EC 2.3.1.179). Catalysed by 3-oxoacyl-[acyl-carrier-protein] synthase II: OXSM.

Other genes on the map:
  104275645: ubiquinol-cytochrome c reductase iron-sulfur subunit [K00411; EC 7.1.1.8]
  104273124: ubiquinol-cytochrome c reductase core subunit 1 [K00414]
  104267870: ubiquinol-cytochrome c reductase core subunit 2 [K00415]
  104269648: ubiquinol-cytochrome c reductase subunit 6 [K00416]
  104279514: ubiquinol-cytochrome c reductase subunit 7 [K00417]
  104267644: ubiquinol-cytochrome c reductase subunit 10 [K00420]
  104269486: stearoyl-CoA desaturase (Delta-9 desaturase) [K00507; EC 1.14.19.1]
  104270690: stearoyl-CoA desaturase (Delta-9 desaturase) [K00507; EC 1.14.19.1]
  104269409: galactosylgalactosylxylosylprotein 3-beta-glucuronosyltransferase 1 [K00735; EC 2.4.1.135]
  B3GAT1 (104270364): galactosylgalactosylxylosylprotein 3-beta-glucuronosyltransferase 1 [K00735; EC 2.4.1.135]
  ST6GAL2 (104279102): beta-galactoside alpha-2,6-sialyltransferase (sialyltransferase 2) [K00779; EC 2.4.3.1]
  ATP4B (104267173): H+/K+-exchanging ATPase subunit beta [K01543; EC 7.2.2.19]
  ATP12A (104278430): non-gastric H+/K+-exchanging ATPase [K01544; EC 7.2.2.19]
  GLCE (104270030): heparosan-N-sulfate-glucuronate 5-epimerase [K01793; EC 5.1.3.17]
  ATP5PB (104271999): F-type H+-transporting ATPase subunit b [K02127]
  ATP5MC3 (104269355): F-type H+-transporting ATPase subunit c [K02128]
  ATP5MC1 (104277120): F-type H+-transporting ATPase subunit c [K02128]
  ATP5MF (104274901): F-type H+-transporting ATPase subunit f [K02130]
  ATP5PF (104269663): F-type H+-transporting ATPase subunit 6 [K02131]
  ATP5F1A (104267944): F-type H+-transporting ATPase subunit alpha [K02132]
  ATP5F1C (104269062): F-type H+-transporting ATPase subunit gamma [K02136]
  ATP5PO (104268400): F-type H+-transporting ATPase subunit O [K02137]
  ATP5PD (104268478): F-type H+-transporting ATPase subunit d [K02138]
  ATP6V1H (104267483): V-type H+-transporting ATPase subunit H [K02144]
  ATP6V1A (104280460): V-type H+-transporting ATPase subunit A [K02145; EC 7.1.2.2]
  104274940: V-type proton ATPase subunit d 2 [K02146]
  ATP6V1B2 (104267915): V-type proton ATPase subunit B, brain isoform [K02147]
  ATP6V1C1 (104271603): V-type H+-transporting ATPase subunit C [K02148]
  ATP6V1C2 (104279392): V-type H+-transporting ATPase subunit C [K02148]
  ATP6V1D (104278076): V-type H+-transporting ATPase subunit D [K02149]
  ATP6V1E1 (104268934): V-type H+-transporting ATPase subunit E [K02150]
  ATP6V1G3 (104272792): V-type H+-transporting ATPase subunit G [K02152]
  ATP6V1G1 (104280313): V-type H+-transporting ATPase subunit G [K02152]
  ATP6V0E1 (104274877): V-type H+-transporting ATPase subunit e [K02153]
  ATP6V0A2 (104268340): V-type proton ATPase 116 kDa subunit a isoform 2 [K02154]
  ATP6V0A1 (104275947): V-type proton ATPase 116 kDa subunit a isoform 1 isoform X1 [K02154]
  ATP6V0A4 (104279723): V-type proton ATPase 116 kDa subunit a isoform 4 [K02154]
  ATP6V0C (104269662): V-type H+-transporting ATPase 16kDa proteolipid subunit [K02155]
  104276887: cytochrome c oxidase assembly protein subunit 17 [K02260]
  104273766: cytochrome c oxidase subunit 4 [K02263]
  104275168: cytochrome c oxidase subunit 5a [K02264]
  104267995: cytochrome c oxidase subunit 6a [K02266]
  104272981: cytochrome c oxidase subunit 6b [K02267]
  104280346: cytochrome c oxidase subunit 6c [K02268]
  104267656: cytochrome c oxidase subunit 7b [K02271]
  104274271: cytochrome c oxidase subunit 7c [K02272]
  GNPDA2 (104269153): glucosamine-6-phosphate isomerase 2 isoform X1 [K02564; EC 3.5.99.6]
  104276965: glucosamine-6-phosphate deaminase [K02564; EC 3.5.99.6]
  NDST1 (104272962): heparan sulfate N-deacetylase/N-sulfotransferase NDST1 [K02576; EC 3.5.1.-, 2.8.2.8]
  NDST2 (104276687): heparan sulfate N-deacetylase/N-sulfotransferase NDST2 [K02577; EC 3.5.1.-, 2.8.2.8]
  104267062: heparan sulfate N-deacetylase/N-sulfotransferase NDST3 [K02578; EC 3.5.1.-, 2.8.2.8]
  104276344: heparan sulfate N-deacetylase/N-sulfotransferase NDST4 [K02579; EC 3.5.1.-, 2.8.2.8]
  SLC33A1 (104274410): MFS transporter, PAT family, solute carrier family 33 (acetyl-CoA transportor), member 1 [K03372; EC 2.3.1.-]
  ATP6V0B (104271001): V-type H+-transporting ATPase 21kDa proteolipid subunit [K03661]
  104275003: V-type H+-transporting ATPase S1 subunit [K03662]
  ST3GAL6 (104277542): N-acetyllactosaminide alpha-2,3-sialyltransferase (sialyltransferase 10) [K03792; EC 2.4.3.6]
  NDUFS4 (104274713): NADH dehydrogenase (ubiquinone) Fe-S protein 4 [K03937]
  NDUFS6 (104267476): NADH dehydrogenase (ubiquinone) Fe-S protein 6 [K03939]
  NDUFV3 (104269358): NADH dehydrogenase (ubiquinone) flavoprotein 3 [K03944]
  NDUFA2 (104275840): NADH dehydrogenase (ubiquinone) 1 alpha subcomplex subunit 2 [K03946]
  COXFA4 (104279689): NADH dehydrogenase (ubiquinone) 1 alpha subcomplex subunit 4 [K03948]
  NDUFA5 (104269268): NADH dehydrogenase (ubiquinone) 1 alpha subcomplex subunit 5 [K03949]
  NDUFA6 (104269591): NADH dehydrogenase (ubiquinone) 1 alpha subcomplex subunit 6 [K03950]
  NDUFA8 (104277257): NADH dehydrogenase (ubiquinone) 1 alpha subcomplex subunit 8 [K03952]
  NDUFA9 (104270586): NADH dehydrogenase (ubiquinone) 1 alpha subcomplex subunit 9 [K03953]
  NDUFA10 (104276827): NADH dehydrogenase (ubiquinone) 1 alpha subcomplex subunit 10 [K03954]
  NDUFAB1 (104279423): NADH dehydrogenase (ubiquinone) 1 alpha/beta subcomplex 1, acyl-carrier protein [K03955]
  NDUFA11 (104280834): NADH dehydrogenase (ubiquinone) 1 alpha subcomplex subunit 11 [K03956]
  NDUFB1 (104267001): NADH dehydrogenase (ubiquinone) 1 beta subcomplex subunit 1 [K03957]
  NDUFB3 (104271890): NADH dehydrogenase (ubiquinone) 1 beta subcomplex subunit 3 [K03959]
  NDUFB4 (104272496): NADH dehydrogenase (ubiquinone) 1 beta subcomplex subunit 4 [K03960]
  NDUFB5 (104268886): NADH dehydrogenase (ubiquinone) 1 beta subcomplex subunit 5 [K03961]
  NDUFB8 (104267342): NADH dehydrogenase (ubiquinone) 1 beta subcomplex subunit 8 [K03964]
  NDUFB9 (104272594): NADH dehydrogenase (ubiquinone) 1 beta subcomplex subunit 9 [K03965]
  NDUFB10 (104268623): NADH dehydrogenase (ubiquinone) 1 beta subcomplex subunit 10 [K03966]
  104268206: NADH dehydrogenase (ubiquinone) 1 subunit C2 [K03968]
  PIGK (104281272): GPI-anchor transamidase [K05290]
  PIGS (104267722): GPI transamidase component PIG-S [K05291]
  PIGT (104268118): LOW QUALITY PROTEIN: GPI transamidase component PIG-T [K05292]
  PIGU (104267166): phosphatidylinositol glycan anchor biosynthesis class U protein [K05293]
  104269572: cytochrome c [K08738]
  B4GALNT3 (104276245): beta-1,4-N-acetylgalactosaminyltransferase 3 [K09656; EC 2.4.1.244]
  CHST8 (104269897): carbohydrate 4-sulfotransferase 8 [K09672; EC 2.8.2.-]
  104269807: carbohydrate 4-sulfotransferase 9 [K09673; EC 2.8.2.-]
  CHST10 (104268797): carbohydrate sulfotransferase 10 [K09674; EC 2.8.2.-]
  104267243: acyl-CoA (8-3)-desaturase (Delta-5 desaturase) [K10224; EC 1.14.19.44]
  104269712: acyl-CoA (8-3)-desaturase (Delta-5 desaturase) [K10224; EC 1.14.19.44]
  104274326: acyl-CoA (8-3)-desaturase (Delta-5 desaturase) [K10224; EC 1.14.19.44]
  NDUFA12 (104281215): NADH dehydrogenase (ubiquinone) 1 alpha subcomplex subunit 12 [K11352]
  PDHX (104277220): dihydrolipoamide dehydrogenase-binding protein of pyruvate dehydrogenase complex [K13997]
  PFKFB2 (104274992): 6-phosphofructo-2-kinase / fructose-2,6-biphosphatase 2 [K19029; EC 2.7.1.105, 3.1.3.46]
  104270257: 6-phosphofructo-2-kinase / fructose-2,6-biphosphatase 4 [K19030; EC 2.7.1.105, 3.1.3.46]

Modules complete in this genome:
  Steroid hormone biosynthesis, cholesterol => pregnenolone => progesterone (M00107)
  C19/C18-Steroid hormone biosynthesis, pregnenolone => androstenedione => estrone (M00110)
  GABA (gamma-Aminobutyrate) shunt (M00027)
  Thyroid hormone biosynthesis, tyrosine => triiodothyronine/thyroxine (M00043)
  C10-C20 isoprenoid biosynthesis, non-plant eukaryotes (M00367)
  Methionine degradation (M00035)
  Ubiquinone biosynthesis, eukaryotes, 4-hydroxybenzoate + polyprenyl-PP => ubiquinone (M00128)
  Pyrimidine degradation, uracil => beta-alanine, thymine => 3-aminoisobutanoate (M00046)
  Adenine ribonucleotide biosynthesis, IMP => ADP,ATP (M00049)
  Guanine ribonucleotide biosynthesis, IMP => GDP,GTP (M00050)
  Pyrimidine ribonucleotide biosynthesis, UMP => UDP/UTP,CDP/CTP (M00052)
  Inositol phosphate metabolism, PI=> PIP2 => Ins(1,4,5)P3 => Ins(1,3,4,5)P4 (M00130)
  Inositol phosphate metabolism, Ins(1,3,4)P3 => phytate (M00132)
  Polyamine biosynthesis, arginine => ornithine => putrescine (M00134)
  Deoxyribonucleotide biosynthesis, ADP/GDP/CDP/UDP => dATP/dGTP/dCTP/dUTP (M00053)
  beta-Oxidation, acyl-CoA synthesis (M00086)
  GABA biosynthesis, eukaryotes, putrescine => GABA (M00135)
  Lactosylceramide biosynthesis (M00066)
  C1-unit interconversion, eukaryotes (M00141)
  N-glycan precursor biosynthesis (M00055)
  Glycosaminoglycan biosynthesis, chondroitin sulfate backbone (M00058)
  Glycosaminoglycan biosynthesis, heparan sulfate backbone (M00059)
  Cysteine biosynthesis, homocysteine + serine => cysteine (M00338)
  Melatonin biosynthesis, animals, tryptophan => serotonin => melatonin (M00037)
  Tyrosine degradation, tyrosine => homogentisate (M00044)
  Histidine degradation, histidine => N-formiminoglutamate => glutamate (M00045)
  Succinate dehydrogenase (ubiquinone) (M00148)
  Citrate cycle, second carbon oxidation, 2-oxoglutarate => oxaloacetate (M00011)
  Glycolysis, core module involving three-carbon compounds (M00002)
  Gluconeogenesis, oxaloacetate => fructose-6P (M00003)
  Pentose phosphate pathway (Pentose phosphate cycle) (M00004)
  PRPP biosynthesis, ribose-5P => PRPP (M00005)
  Pentose phosphate pathway, oxidative phase, glucose-6P => ribulose-5P (M00006)
  Glycolysis (Embden-Meyerhof pathway), glucose => pyruvate (M00001)
  Glutathione biosynthesis, glutamate => glutathione (M00118)
  Fatty acid elongation in endoplasmic reticulum (M00415)
  Pentose phosphate pathway, non-oxidative phase, fructose-6P => ribose-5P (M00007)
  Glucuronate pathway (uronate pathway) (M00014)
  Acylglycerol degradation (M00098)
  Sphingosine biosynthesis (M00099)
  Propanoyl-CoA metabolism, propanoyl-CoA => succinyl-CoA (M00741)
  UDP-Glc biosynthesis, Glc => UDP-Glc (M00549)
  Betaine biosynthesis, choline => betaine (M00555)
  Galactose degradation, Leloir pathway, galactose => alpha-D-glucose-1P (M00632)
  UDP-Gal biosynthesis, Gal => UDP-Gal (M00554)
  Sulfoglycolipids biosynthesis, ceramide/1-alkyl-2-acylglycerol => sulfatide/seminolipid (M00067)
  Glycosphingolipid biosynthesis, globo-series, LacCer => Gb4Cer (M00068)
  Glycosphingolipid biosynthesis, ganglio series, LacCer => GT3 (M00069)
  Glycosphingolipid biosynthesis, lacto-series, LacCer => Lc4Cer (M00070)
  Glycosphingolipid biosynthesis, neolacto-series, LacCer => nLc4Cer (M00071)
  N-glycosylation by oligosaccharyltransferase (M00072)
  Keratan sulfate degradation (M00079)
  Fatty acid biosynthesis, initiation (M00082)
  Fatty acid biosynthesis, elongation (M00083)
  Pyruvate oxidation, pyruvate => acetyl-CoA (M00307)
  Fatty acid elongation in mitochondria (M00085)
  beta-Oxidation (M00087)
  Triacylglycerol biosynthesis (M00089)
  Phosphatidylcholine (PC) biosynthesis, choline => PC (M00090)
  Phosphatidylcholine (PC) biosynthesis, PE => PC (M00091)
  Phosphatidylethanolamine (PE) biosynthesis, ethanolamine => PE (M00092)
  Ceramide biosynthesis (M00094)
  beta-Oxidation, peroxisome, VLCFA (M00861)
  Tetrahydrobiopterin biosynthesis, GTP => BH4 (M00842)
  Glycogen degradation, glycogen => glucose-6P (M00855)
  Molybdenum cofactor biosynthesis, GTP => molybdenum cofactor (M00880)
  UDP-GlcNAc biosynthesis, eukaryotes, Fru-6P => UDP-GlcNAc (M00892)
  Pyrimidine deoxyribonucleotide biosynthesis, UDP => dTTP (M00938)
  Proline degradation, proline => glutamate (M00970)
  CMP-Neu5Ac/Neu5Gc biosynthesis, animals, UDP-GlcNAc => CMP-Neu5Ac => CMP-Neu5Gc (M00955)
  Betaine metabolism, animals, betaine => glycine (M00974)
  Adenine ribonucleotide degradation, AMP => Urate (M00958)
  GDP-L-Fuc biosynthesis, GDP-Man => GDP-L-Fuc (M01016)
  GDP-Man biosynthesis, Man => GDP-Man (M01015)
  GDP-Man biosynthesis, Fru-6P => GDP-Man (M01000)
  C19-Steroid hormone biosynthesis, pregnenolone => testosterone => dihydrotestosterone (M00976)

Related pathways:
  Glycolysis / Gluconeogenesis; Citrate cycle (TCA cycle); Pentose phosphate pathway; Pentose and glucuronate interconversions; Fructose and mannose metabolism; Galactose metabolism; Ascorbate and aldarate metabolism; Fatty acid biosynthesis; Fatty acid elongation; Fatty acid degradation; Steroid biosynthesis; Primary bile acid biosynthesis; Ubiquinone and other terpenoid-quinone biosynthesis; Steroid hormone biosynthesis; Oxidative phosphorylation; Arginine biosynthesis; Purine metabolism; Caffeine metabolism; Pyrimidine metabolism; Alanine, aspartate and glutamate metabolism; Glycine, serine and threonine metabolism; Cysteine and methionine metabolism; Valine, leucine and isoleucine degradation; Valine, leucine and isoleucine biosynthesis; Lysine degradation; Arginine and proline metabolism; Histidine metabolism; Tyrosine metabolism; Phenylalanine metabolism; Tryptophan metabolism; Phenylalanine, tyrosine and tryptophan biosynthesis; beta-Alanine metabolism; Taurine and hypotaurine metabolism; Phosphonate and phosphinate metabolism; Selenocompound metabolism; D-Amino acid metabolism; Glutathione metabolism; Starch and sucrose metabolism; N-Glycan biosynthesis; Other glycan degradation; Mucin type O-glycan biosynthesis; Various types of N-glycan biosynthesis; Other types of O-glycan biosynthesis; Mannose type O-glycan biosynthesis; Amino sugar and nucleotide sugar metabolism; Glycosaminoglycan degradation; Glycosaminoglycan biosynthesis - chondroitin sulfate / dermatan sulfate; Glycosaminoglycan biosynthesis - keratan sulfate; Glycosaminoglycan biosynthesis - heparan sulfate / heparin; Biosynthesis of various nucleotide sugars; Glycerolipid metabolism; Inositol phosphate metabolism; Glycosylphosphatidylinositol (GPI)-anchor biosynthesis; Glycerophospholipid metabolism; Ether lipid metabolism; Arachidonic acid metabolism; Linoleic acid metabolism; alpha-Linolenic acid metabolism; Sphingolipid metabolism; Glycosphingolipid biosynthesis - lacto and neolacto series; Glycosphingolipid biosynthesis - globo and isoglobo series; Glycosphingolipid biosynthesis - ganglio series; Pyruvate metabolism; Glyoxylate and dicarboxylate metabolism; Propanoate metabolism; Butanoate metabolism; One carbon pool by folate; Thiamine metabolism; Riboflavin metabolism; Vitamin B6 metabolism; Nicotinate and nicotinamide metabolism; Pantothenate and CoA biosynthesis; Biotin metabolism; Lipoic acid metabolism; Folate biosynthesis; Retinol metabolism; Porphyrin metabolism; Terpenoid backbone biosynthesis; Nitrogen metabolism; Sulfur metabolism; Metabolism of xenobiotics by cytochrome P450; Drug metabolism - cytochrome P450; Drug metabolism - other enzymes; Biosynthesis of unsaturated fatty acids
